filtered-Reactions.tbl (DriesClose/Validation-PaRMMoSaHN): pyrimidine deoxyribonucleotides de novo biosynthesis I
Organism: an organism or community that the file does not name
17 reactions and 2 genes.

reaction | equation | compartment | EC | gene rule | PMID
ATP:2'-deoxy-5-hydroxymethylcytidine-5'-diphosphate phosphotransferase | ATP + 2'-Deoxy-5-hydroxymethylcytidine-5'-diphosphate ⇌ ADP + 2'-Deoxy-5-hydroxymethylcytidine-5'-triphosphate | cytosol | 2.7.4.6 | OCPOBL_24870 | -
ATP:UDP phosphotransferase | ATP + UDP ⇌ ADP + UTP | cytosol | 2.7.4.6 | OCPOBL_24870 | -
ATP:GDP phosphotransferase | ATP + GDP ⇌ ADP + GTP | cytosol | 2.7.4.6 | OCPOBL_24870 | -
ATP:nucleoside-diphosphate phosphotransferase | ATP + NDP ⇌ ADP + NTP | cytosol | 2.7.4.6 | OCPOBL_24870 | -
ATP:CDP phosphotransferase | ATP + CDP ⇌ ADP + CTP | cytosol | 2.7.4.6 | OCPOBL_24870 | -
ATP:IDP phosphotransferase | ATP + IDP ⇌ ADP + ITP | cytosol | 2.7.4.6 | OCPOBL_24870 | -
ATP:dTDP phosphotransferase | ATP + dTDP ⇌ ADP + TTP | cytosol | 2.7.4.6 | OCPOBL_24870 | -
ATP:dIDP phosphotransferase | ATP + dIDP ⇌ ADP + dITP | cytosol | 2.7.4.6 | OCPOBL_24870 | -
ATP:dADP phosphotransferase | ATP + dADP ⇌ ADP + dATP | cytosol | 2.7.4.6 | OCPOBL_24870 | -
ATP:dGDP phosphotransferase | ATP + dGDP ⇌ ADP + dGTP | cytosol | 2.7.4.6 | OCPOBL_24870 | -
ATP:dCDP phosphotransferase | ATP + dCDP ⇌ ADP + dCTP | cytosol | 2.7.4.6 | OCPOBL_24870 | -
ATP:dUDP phosphotransferase | ATP + dUDP ⇌ ADP + dUTP | cytosol | 2.7.4.6 | OCPOBL_24870 | -
2'-Deoxyadenosine 5'-diphosphate:oxidized-thioredoxin 2'-oxidoreductase | ADP + trdrd → H2O + dADP + trdox | cytosol | 1.17.4.1 | OCPOBL_02510 | -
2'-Deoxyribonucleoside diphosphate:oxidized-thioredoxin 2'-oxidoreductase | H2O + trdox + 2'-Deoxyribonucleoside diphosphate ⇌ trdrd + Ribonucleoside diphosphate | cytosol | 1.17.4.1 | OCPOBL_02510 | -
2'-Deoxyguanosine 5'-diphosphate:oxidized-thioredoxin 2'-oxidoreductase | GDP + trdrd → H2O + dGDP + trdox | cytosol | 1.17.4.1 | OCPOBL_02510 | -
2'-Deoxyuridine 5'-diphosphate:oxidized-thioredoxin 2'-oxidoreductase | UDP + trdrd → H2O + dUDP + trdox | cytosol | 1.17.4.1 | OCPOBL_02510 | -
2'-Deoxycytidine diphosphate:oxidized-thioredoxin 2'-oxidoreductase | CDP + trdrd → H2O + dCDP + trdox | cytosol | 1.17.4.1 | OCPOBL_02510 | -